A KEGG organism pathway
Organism: Alteromonas mediterranea 615 (Prokaryotes > Bacteria > other Gammaproteobacteria > Alteromonas)
Derived from the reference map by orthology, which does not show that the pathway is active here.

[Reaction sequence 1]
(1) D-Glucose 1-phosphate => dTDP-glucose. dTTP + D-Glucose 1-phosphate <=> Diphosphate + dTDP-glucose (R02328, EC 2.7.7.24). Catalysed by glucose-1-phosphate thymidylyltransferase: I633_18180.
(2) dTDP-glucose => dTDP-4-oxo-6-deoxy-D-glucose. dTDP-glucose <=> dTDP-4-oxo-6-deoxy-D-glucose + H2O (R06513, EC 4.2.1.46). Catalysed by dTDP-glucose 4,6-dehydratase: I633_18165.
(3) dTDP-4-oxo-6-deoxy-D-glucose <=> dTDP-4-dehydro-beta-L-rhamnose (R06514, EC 5.1.3.13). Catalysed by dTDP-4-dehydrorhamnose 3,5-epimerase: I633_18175.
(4) dTDP-4-dehydro-beta-L-rhamnose => dTDP-L-rhamnose. dTDP-L-rhamnose + NADP+ <=> dTDP-4-dehydro-beta-L-rhamnose + NADPH + H+ (R02777, EC 1.1.1.133). Catalysed by dTDP-4-dehydrorhamnose reductase: I633_18170.

[Further reactions]
* D-Glucose 1-phosphate <=> D-Glucose 6-phosphate (R08639, EC 5.4.2.2). Catalysed by phosphoglucomutase: I633_07885.
* 1D-myo-Inositol 3-phosphate => myo-Inositol. 1D-myo-Inositol 3-phosphate + H2O <=> myo-Inositol + Orthophosphate (R01187, EC 3.1.3.25). Catalysed by myo-inositol-1(or 4)-monophosphatase: I633_14315.
* D-Glucose => D-Glucose 6-phosphate. ATP + D-Glucose <=> ADP + D-Glucose 6-phosphate (R00299, EC 2.7.1.2). Catalysed by glucokinase: I633_12575.

[Compounds on the reference map, across all species]
D-Glucose; D-Glucose 6-phosphate; D-Glucose 1-phosphate; myo-Inositol; Streptomycin; dTDP-4-dehydro-beta-L-rhamnose; 2,4,6/3,5-Pentahydroxycyclohexanone; dTDP-glucose; Streptidine 6-phosphate; Streptomycin 6-phosphate; 1-Amino-1-deoxy-scyllo-inositol; Dihydrostreptomycin 6-phosphate; 1-Amino-1-deoxy-scyllo-inositol 4-phosphate; 1-Guanidino-1-deoxy-scyllo-inositol 4-phosphate; 1D-1-Guanidino-3-amino-1,3-dideoxy-scyllo-inositol; dTDP-L-rhamnose; dTDP-L-dihydrostreptose; 1D-myo-Inositol 3-phosphate; 1-Guanidino-1-deoxy-scyllo-inositol; 1D-1-Guanidino-1-deoxy-3-dehydro-scyllo-inositol; O-(1->4)-alpha-L-Dihydrostreptosyl-streptidine 6-phosphate; NDP-N-methyl-L-glucosamine; N1-Amidinostreptamine 6-phosphate; dTDP-4-oxo-6-deoxy-D-glucose

Name of this pathway: Streptomycin biosynthesis - Alteromonas mediterranea 615
KEGG pathway amh00521
Class: Metabolism > Biosynthesis of other secondary metabolites

Streptomycin is an aminocyclitol-aminoglycoside antibiotic produced by Streptomyces griseus. Streptomycin consists of aminocyclitol (streptidine), 6-deoxyhexose (streptose), and N-methyl-L-glucosamine moieties, which are formed by independent biosynthetic pathways. All of the moieties are derived from D-glucose. The streptidine moiety is synthesized via myo-inositol, which is then oxidized at C-1 and transaminated to give scyllo-inosamine. After phosphorylation, the compound is transamidinated by arginine. The same procedure is repeated at the C-3 position. The streptose moiety is made from D-glucose via a dTDP-glucose pathway. The exact biosynthetic route for the N-methyl-L-glucosamine moiety is unknown, though the biosynthetic gene cluster have been proposed.

[Modules complete in this genome]
* dTDP-L-Rha biosynthesis, Glc-1P => dTDP-L-Rha (M00793)

[Related pathways]
* Polyketide sugar unit biosynthesis
